Secondary transporters in an organism or community that the file does not name
Subsystem of SRR9219969.asm1 (Gibbons-Lab/2021_microbiome_course_data), a genome-scale metabolic model of an organism or community that the file does not name. It holds 7 reactions and 10 genes.
The model file names no subsystems; reactions are grouped by the subsystem or pathway that their identifiers have in BiGG, VMH, KEGG or MetaCyc, so a group may be only a fragment of its pathway.

1. CAt6
   Calcium [cytosol] + Sodium [extracellular space] <-> Calcium [extracellular space] + Sodium [cytosol]
   Genes: k141_154_223

2. 2-dehydro-3-deoxy-D-gluconate transport via proton symport, reversible (DDGLCNt2r)
   2-Dehydro-3-deoxy-D-gluconate [extracellular space] + H+ [extracellular space] -> 2-Dehydro-3-deoxy-D-gluconate [cytosol] + H+ [cytosol]
   Genes: k141_108_61

3. NAt6
   H+ [extracellular space] + Sodium [extracellular space] -> H+ [cytosol] + Sodium [cytosol]
   Genes: k141_154_277 or k141_174_8

4. D sorbitol transport in via proton symport (SBTt2)
   H+ [extracellular space] + D-Sorbitol [extracellular space] -> H+ [cytosol] + D-Sorbitol [cytosol]
   Genes: k141_58_62

5. XANt3
   Uracil [extracellular space] + Xanthine [extracellular space] -> Uracil [cytosol] + Xanthine [cytosol]
   Genes: k141_67_57

6. Major Facilitator(MFS) TCDB:2.A.18.6.3 (r1143)
   L-Aspartate [extracellular space] + Sodium [extracellular space] -> L-Aspartate [cytosol] + Sodium [cytosol]
   Genes: k141_128_61 or k141_167_170 or k141_58_58

7. Major Facilitator(MFS) TCDB:2.A.1.14.6 (r2136)
   Sodium [extracellular space] + Phosphate [extracellular space] -> Sodium [cytosol] + Phosphate [cytosol]
   Genes: k141_128_126